De Novo Triacylglycerol Biosynthesis TG(19:0/i-21:0/a-25:0) (PW142143)

Organism: Mus musculus
Category: Metabolic
Propagated by homology from PW034432

Description:
A triglyceride (TG, triacylglycerol, TAG, or triacylglyceride) is an ester derived from glycerol and three fatty acids. Triglycerides are the main constituents of body fat in humans and other animals, as well as vegetable fat. They are also present in the blood to enable the bidirectional transference of adipose fat and blood glucose from the liver, and are a major component of human skin oils. (Wikipedia) De novo biosynthesis of triglycerides is also known as the phosphatidic acid pathway, and it is mainly associated with the liver and adipose tissue. All membrane-localized enzymes are coloured dark green in the image. First, dihydroxyacetone phosphate (or glycerone phosphate) from glycolysis is used by the cytosolic enzyme glycerol-3-phosphate dehydrogenase [NAD(+)] to synthesize sn-glycerol 3-phosphate. Second, the mitochondrial outer membrane enzyme glycerol-3-phosphate acyltransferase esterifies an acyl-group to the sn-1 position of sn-glycerol 3-phosphate to form 1-acyl-sn-glycerol 3-phosphate (lysophosphatidic acid or LPA). The next three steps are localized to the endoplasmic reticulum membrane. The enzyme 1-acyl-sn-glycerol-3-phosphate acyltransferase converts LPA into phosphatidic acid (1,2-diacyl-sn-glycerol 3-phosphate) by esterifying an acyl-group to the sn-2 position of the glycerol backbone. Next, magnesium-dependent phosphatidate phosphatase catalyzes the conversion of phosphatidic acid into diacylglycerol. Last, the enzyme diacylglycerol O-acyltransferase synthesizes triacylglycerol from diacylglycerol and a fatty acyl-CoA.

Reactions among these elements:
1. Dihydroxyacetone phosphate + NADH => Glycerol 3-phosphate + NAD; catalysed by Glycerol-3-phosphate dehydrogenase [NAD(+)], cytoplasmic (Gpd1)
2. Nonadecanoyl-CoA + Glycerol 3-phosphate => Coenzyme A + LysoPA(19:0/0:0); catalysed by Glycerol-3-phosphate acyltransferase (Gpam), glycerol-3-phosphate acyltransferase
3. LysoPA(19:0/0:0) + Isoheneicosanoyl-CoA => Coenzyme A + PA(19:0/i-21:0); catalysed by 1-Acyl-sn-glycerol-3-phosphate acyltransferase (Agpat2)
4. PA(19:0/i-21:0) + Water => DG(19:0/i-21:0/0:0) + Phosphate; catalysed by Phosphatidate phosphatase (Lpin1)
5. DG(19:0/i-21:0/0:0) + Anteisopentacosanoyl-CoA => TG(19:0/i-21:0/a-25:0) + Coenzyme A; catalysed by Diacylglycerol O-acyltransferase

Proteins:
Glycerol-3-phosphate dehydrogenase [NAD(+)], cytoplasmic (Gpd1, P13707); Glycerol-3-phosphate dehydrogenase [NAD(+)], cytoplasmic (Gpd1, Q5DTS5); Glycerol-3-phosphate acyltransferase; 1-acyl-sn-glycerol-3-phosphate acyltransferase

Genes in the diagram:
Gpam, Agpat1, Lpin1, Dgat1

Metabolites:
Anteisopentacosanoyl-CoA; Coenzyme A; DG(19:0/i-21:0/0:0); Dihydroxyacetone phosphate; Glycerol 3-phosphate; Hydrogen Ion; Isoheneicosanoyl-CoA; LysoPA(19:0/0:0); NAD; NADH; Nonadecanoyl-CoA; PA(19:0/i-21:0); Phosphate; TG(19:0/i-21:0/a-25:0); Water